Metabolic pathways - Burkholderia sp. YI23 (part 8 of 10)
KEGG pathway byi01100
Organism: Burkholderia sp. YI23 (Prokaryotes > Bacteria > Betaproteobacteria > Burkholderia)
Genes are placed on KEGG's reference pathway by orthology. The organism may not use every step.

Further reactions:
Folate <=> Tetrahydrofolate. Tetrahydrofolate + 2 NAD+ <=> Folate + 2 NADH + 2 H+ (R00937, EC 1.5.1.3). Catalysed by dihydrofolate reductase: BYI23_A019500.
Tetrahydrofolate <=> 10-Formyltetrahydrofolate. 10-Formyltetrahydrofolate + H2O <=> Formate + Tetrahydrofolate (R00944, EC 3.5.1.10). Catalysed by formyltetrahydrofolate deformylase: BYI23_A002690, BYI23_B012500.
Folinic acid <=> 5,10-Methenyltetrahydrofolate. ATP + Folinic acid + H+ <=> ADP + Orthophosphate + 5,10-Methenyltetrahydrofolate (R02301, EC 6.3.3.2). Catalysed by 5-formyltetrahydrofolate cyclo-ligase: BYI23_A025650.
Tetrahydrofolate <=> 10-Formyltetrahydrofolate. L-Methionyl-tRNA + 10-Formyltetrahydrofolate <=> Tetrahydrofolate + N-Formylmethionyl-tRNA (R03940, EC 2.1.2.9). Catalysed by methionyl-tRNA formyltransferase: BYI23_A000210, BYI23_A011790.
Tetrahydrofolate <=> 5,10-Methenyltetrahydrofolate. 5'-Phosphoribosylglycinamide + 5,10-Methenyltetrahydrofolate + H2O <=> 5'-Phosphoribosyl-N-formylglycinamide + Tetrahydrofolate (R04326, EC 2.1.2.2). Catalysed by phosphoribosylglycinamide formyltransferase 1: BYI23_A005450.
Folate <=> Tetrahydrofolate. Tetrahydrofolate + 2 NADP+ <=> Folate + 2 NADPH + 2 H+ (R00940, EC 1.5.1.3). Catalysed by dihydrofolate reductase: BYI23_A019500.
Dihydrofolate <=> Folate. Dihydrofolate + NADP+ <=> Folate + NADPH + H+ (R02236, EC 1.5.1.3). Catalysed by dihydrofolate reductase: BYI23_A019500.
L-Methionine <=> Methanethiol. O-Acetyl-L-homoserine + Methanethiol <=> L-Methionine + Acetate (R00651, EC 2.5.1.49). Catalysed by O-acetylhomoserine (thiol)-lyase: BYI23_A009850, BYI23_A014920.
Methanethiol <=> Hydrogen sulfide. Methanethiol + Oxygen + H2O <=> Hydrogen sulfide + Formaldehyde + Hydrogen peroxide (R01851, EC 1.8.3.4). Catalysed by methanethiol oxidase: BYI23_A014430.
Thiosulfate <=> Sulfite. Thiosulfate + Cyanide ion <=> Sulfite + Thiocyanate (R01931, EC 2.8.1.1). Catalysed by thiosulfate/3-mercaptopyruvate sulfurtransferase: BYI23_B011190.
Sulfate <=> Adenylyl sulfate. ADP + Sulfate <=> Orthophosphate + Adenylyl sulfate (R00530, EC 2.7.7.5). Catalysed by sulfate adenylyltransferase (ADP) / ATP adenylyltransferase: ap4A (BYI23_B003390).
Adenylyl sulfate <=> P1,P4-Bis(5'-adenosyl)tetraphosphate. Adenylyl sulfate + ATP <=> Sulfate + P1,P4-Bis(5'-adenosyl)tetraphosphate (R01618, EC 2.7.7.53). Catalysed by sulfate adenylyltransferase (ADP) / ATP adenylyltransferase: ap4A.
P1,P4-Bis(5'-adenosyl)tetraphosphate <=> ADP. P1,P4-Bis(5'-adenosyl)tetraphosphate + H2O <=> 2 ADP (R00125, EC 3.6.1.41). Catalysed by bis(5'-nucleosyl)-tetraphosphatase (symmetrical): apaH (BYI23_A020890).
AMP <=> Adenine. AMP + H2O <=> Adenine + D-Ribose 5-phosphate (R00182, EC 3.2.2.4). Catalysed by AMP nucleosidase: BYI23_B011240.
AMP <=> Adenosine. ATP + Adenosine <=> ADP + AMP (R00185, EC 2.7.1.20). Catalysed by adenosine kinase: BYI23_A022450.
Adenosine <=> Adenine. Adenosine + Orthophosphate <=> Adenine + alpha-D-Ribose 1-phosphate (R01561, EC 2.4.2.1). Catalysed by purine-nucleoside/S-methyl-5'-thioadenosine phosphorylase / adenosine deaminase: BYI23_A015260; purine/pyrimidine-nucleoside phosphorylase: BYI23_C011150.
AMP <=> Adenine. AMP + Diphosphate <=> Adenine + 5-Phospho-alpha-D-ribose 1-diphosphate (R00190, EC 2.4.2.7). Catalysed by adenine phosphoribosyltransferase: BYI23_A002660.
P1,P4-Bis(5'-adenosyl)tetraphosphate <=> ADP. ADP + ATP <=> Orthophosphate + P1,P4-Bis(5'-adenosyl)tetraphosphate (R00126, EC 2.7.7.53). Catalysed by sulfate adenylyltransferase (ADP) / ATP adenylyltransferase: ap4A.
ATP <=> 3',5'-Cyclic AMP. ATP <=> 3',5'-Cyclic AMP + Diphosphate (R00089, EC 4.6.1.1). Catalysed by adenylate cyclase: BYI23_A014260.
3',5'-Cyclic AMP <=> AMP. 3',5'-Cyclic AMP + H2O <=> AMP (R00191, EC 3.1.4.53). Catalysed by 3',5'-cyclic-AMP phosphodiesterase: BYI23_A008710, BYI23_B005470.
dATP <=> dADP. dATP + Pyruvate <=> dADP + Phosphoenolpyruvate (R01138, EC 2.7.1.40). Catalysed by pyruvate kinase: BYI23_A004690, BYI23_D015370.
dADP <=> dAMP. ATP + dAMP <=> ADP + dADP (R01547, EC 2.7.4.3). Catalysed by adenylate kinase: BYI23_A021270.
dAMP <=> Deoxyadenosine. dAMP + H2O <=> Deoxyadenosine + Orthophosphate (R02088, EC 3.1.3.5). Catalysed by 5'-nucleotidase: BYI23_A002910; 5'/3'-nucleotidase: surE.
Sulfite <=> Sulfate. Sulfite + Quinone + H2O <=> Sulfate + Hydroquinone (R11487, EC 1.8.5.6). Catalysed by sulfite dehydrogenase (quinone) subunit SoeA: BYI23_A014890; sulfite dehydrogenase (quinone) subunit SoeB: BYI23_A014900; sulfite dehydrogenase (quinone) subunit SoeC: dmsC (BYI23_A014910).
Methanesulfonic acid <=> Sulfite. Methanesulfonic acid + NADH + H+ + Oxygen <=> Formaldehyde + NAD+ + Sulfite + H2O (R09513, EC 1.14.13.111). Catalysed by toluene monooxygenase electron transfer component: BYI23_D008210.
Methanesulfonic acid <=> Sulfite. Methanesulfonic acid + Reduced FMN + Oxygen <=> FMN + Sulfite + H2O + Formaldehyde (R10206, EC 1.14.14.34, 1.14.14.5). Catalysed by FMN reductase: BYI23_C009630, BYI23_D004810; alkanesulfonate monooxygenase: BYI23_B002060, BYI23_D001970, BYI23_D004720.
L-Methionine <=> L-Methionine S-oxide. L-Methionine + Thioredoxin disulfide + H2O <=> L-Methionine S-oxide + Thioredoxin (R02025, EC 1.8.4.14). Catalysed by L-methionine (R)-S-oxide reductase: BYI23_D010660.
Cob(I)yrinate a,c diamide <=> Adenosyl cobyrinate a,c diamide. Cob(I)yrinate a,c diamide + ATP <=> Adenosyl cobyrinate a,c diamide + Triphosphate (R05220, EC 2.5.1.17). Catalysed by cob(I)alamin adenosyltransferase: BYI23_B004040.
1-(5'-Phosphoribosyl)-5-amino-4-imidazolecarboxamide <=> 5-Amino-4-imidazolecarboxyamide. 1-(5'-Phosphoribosyl)-5-amino-4-imidazolecarboxamide + Diphosphate <=> 5-Amino-4-imidazolecarboxyamide + 5-Phospho-alpha-D-ribose 1-diphosphate (R04378, EC 2.4.2.7). Catalysed by adenine phosphoribosyltransferase: BYI23_A002660.
Hypoxanthine <=> Adenine. Adenine + H2O <=> Hypoxanthine + Ammonia (R01244, EC 3.5.4.2). Catalysed by adenine deaminase: BYI23_A006870.
IMP <=> Hypoxanthine. IMP + Diphosphate <=> Hypoxanthine + 5-Phospho-alpha-D-ribose 1-diphosphate (R01132, EC 2.4.2.8). Catalysed by hypoxanthine phosphoribosyltransferase: BYI23_A022570.
Dimethylallyl diphosphate <=> tRNA containing 6-isopentenyladenosine. Dimethylallyl diphosphate + tRNA adenine <=> Diphosphate + tRNA containing 6-isopentenyladenosine (R01122, EC 2.5.1.75). Catalysed by tRNA dimethylallyltransferase: BYI23_A004320.
3-Methyl-2-oxobutanoic acid <=> L-Valine. L-Valine + Pyruvate <=> 3-Methyl-2-oxobutanoic acid + L-Alanine (R01215, EC 2.6.1.66). Catalysed by alanine-synthesizing transaminase: BYI23_A011850.
3-Methyl-2-oxobutanoic acid <=> L-Valine. L-Valine + H2O + NAD+ <=> 3-Methyl-2-oxobutanoic acid + Ammonia + NADH + H+ (R01434, EC 1.4.1.9). Catalysed by leucine dehydrogenase: BYI23_C001260.
(S)-3-Methyl-2-oxopentanoic acid <=> L-Isoleucine. L-Isoleucine + NAD+ + H2O <=> (S)-3-Methyl-2-oxopentanoic acid + Ammonia + NADH + H+ (R02196, EC 1.4.1.9). Catalysed by leucine dehydrogenase: BYI23_C001260.
D-Fructose <=> D-Fructose 6-phosphate. ATP + D-Fructose <=> ADP + D-Fructose 6-phosphate (R00760, EC 2.7.1.4). Catalysed by fructokinase: BYI23_A000620.
D-Fructose 1-phosphate <=> Glycerone phosphate. D-Fructose 1-phosphate <=> Glycerone phosphate + D-Glyceraldehyde (R02568, EC 4.1.2.13). Catalysed by fructose-bisphosphate aldolase, class I: BYI23_D009890; fructose-bisphosphate aldolase, class II: BYI23_A004700, BYI23_B014360.
D-Mannose <=> D-Mannose 6-phosphate. Protein N(pi)-phospho-L-histidine + D-Mannose <=> Protein histidine + D-Mannose 6-phosphate (R02630, EC 2.7.1.191). Catalysed by mannose PTS system EIIA component: BYI23_A001990.
alpha-D-Glucose <=> beta-D-Glucose (R01602, EC 5.1.3.3). Catalysed by aldose 1-epimerase: BYI23_A022230, BYI23_B006640, BYI23_D007380, BYI23_D008930.
beta-D-Glucose <=> beta-D-Glucose 6-phosphate. ATP + beta-D-Glucose <=> ADP + beta-D-Glucose 6-phosphate (R01600, EC 2.7.1.2). Catalysed by glucokinase: BYI23_A007240.
beta-D-Glucose <=> beta-D-Glucose 6-phosphate. Polyphosphate + beta-D-Glucose <=> Polyphosphate + beta-D-Glucose 6-phosphate (R02187, EC 2.7.1.63). Catalysed by polyphosphate glucokinase: BYI23_B007290.
alpha-D-Glucose 6-phosphate <=> alpha-D-Glucose. Protein N(pi)-phospho-L-histidine + D-Glucose <=> Protein histidine + alpha-D-Glucose 6-phosphate (R02738, EC 2.7.1.199). Catalysed by glucose PTS system EIICB or EIICBA component: BYI23_D006220.
CTP <=> CMP. CTP + H2O <=> CMP + Diphosphate (R00515, EC 3.6.1.-). Catalysed by nucleoside triphosphate pyrophosphatase: BYI23_A008310.
CMP <=> Cytidine. CMP + H2O <=> Cytidine + Orthophosphate (R00511, EC 3.1.3.5). Catalysed by 5'-nucleotidase: BYI23_A002910; 5'/3'-nucleotidase: surE.
Uracil <=> Cytosine. Cytosine + H2O <=> Uracil + Ammonia (R00974, EC 3.5.4.1). Catalysed by cytosine/creatinine deaminase: BYI23_A008960.
Cytidine <=> Cytosine. Cytidine + Orthophosphate <=> Cytosine + alpha-D-Ribose 1-phosphate (R02296, EC 2.4.2.2). Catalysed by purine/pyrimidine-nucleoside phosphorylase: BYI23_C011150.
CDP <=> CMP. ATP + CMP <=> ADP + CDP (R00512, EC 2.7.4.25). Catalysed by CMP/dCMP kinase: BYI23_A019870.
dCTP <=> dUTP. dCTP + H2O <=> dUTP + Ammonia (R02325, EC 3.5.4.13). Catalysed by dCTP deaminase: BYI23_A006200.
dUDP <=> dUMP. ATP + dUMP <=> ADP + dUDP (R02098, EC 2.7.4.9). Catalysed by dTMP kinase: BYI23_A012470.
(S)-5-Amino-3-oxohexanoic acid <=> L-3-Aminobutyryl-CoA. (S)-5-Amino-3-oxohexanoic acid + Acetyl-CoA <=> L-3-Aminobutyryl-CoA + Acetoacetate (R10564, EC 2.3.1.247). Catalysed by 3-keto-5-aminohexanoate cleavage enzyme: BYI23_B006700, BYI23_D002050.
D-Lysine <=> 6-Amino-2-oxohexanoate. D-Lysine + 2-Oxo acid <=> 6-Amino-2-oxohexanoate + D-Amino acid (R02851, EC 2.6.1.21). Catalysed by D-alanine transaminase: BYI23_A001610.
L-Pipecolate <=> Delta1-Piperideine-2-carboxylate. L-Pipecolate + NAD+ <=> Delta1-Piperideine-2-carboxylate + NADH + H+ (R02201, EC 1.5.1.1). Catalysed by 1-piperideine-2-carboxylate/1-pyrroline-2-carboxylate reductase [NAD(P)H]: BYI23_B003960, BYI23_C005280.
D-Serine <=> Pyruvate. D-Serine <=> Pyruvate + Ammonia (R00221, EC 4.3.1.18). Catalysed by D-serine dehydratase: BYI23_A002850.
L-Serine <=> Dehydroalanine. L-Serine <=> Dehydroalanine + H2O (R00590, EC 4.3.1.17). Catalysed by L-serine dehydratase: BYI23_A026240, BYI23_B012810.
L-Serine <=> 5,10-Methylenetetrahydromethanopterin. L-Serine + 5,6,7,8-Tetrahydromethanopterin <=> 5,10-Methylenetetrahydromethanopterin + Glycine + H2O (R09099, EC 2.1.2.1). Catalysed by glycine hydroxymethyltransferase: BYI23_A021710, BYI23_C011530, BYI23_D006640.
D-Glycerate <=> 2-Hydroxy-3-oxopropanoate. D-Glycerate + NAD+ <=> 2-Hydroxy-3-oxopropanoate + NADH + H+ (R01745, EC 1.1.1.60). Catalysed by 2-hydroxy-3-oxopropionate reductase: BYI23_A011620, BYI23_A025110.
D-Glycerate <=> 2-Hydroxy-3-oxopropanoate. D-Glycerate + NADP+ <=> 2-Hydroxy-3-oxopropanoate + NADPH + H+ (R01747, EC 1.1.1.60). Catalysed by 2-hydroxy-3-oxopropionate reductase: BYI23_A011620, BYI23_A025110.
Chitin <=> N-Acetyl-D-glucosamine. Chitin + H2O <=> N-Acetyl-D-glucosamine + Chitin (R01206, EC 3.2.1.14). Catalysed by chitinase: BYI23_D012290.
N-Acetyl-D-glucosamine <=> N-Acetyl-alpha-D-glucosamine 1-phosphate. N-Acetyl-D-glucosamine + ATP <=> N-Acetyl-alpha-D-glucosamine 1-phosphate + ADP (R08968, EC 2.7.1.162, 2.7.1.-). Catalysed by N-acetylmuramate 1-kinase: BYI23_A021880.
Chitin <=> Chitobiose. Chitin + H2O <=> Chitobiose + Chitin (R02334, EC 3.2.1.14). Catalysed by chitinase: BYI23_D012290.
Chitobiose <=> N-Acetyl-D-glucosamine. Chitobiose + H2O <=> 2 N-Acetyl-D-glucosamine (R00022, EC 3.2.1.52). Catalysed by beta-N-acetylhexosaminidase: BYI23_A018890; hexosaminidase: BYI23_A012280.
Uroporphyrinogen I <=> Coproporphyrinogen I. Uroporphyrinogen I <=> Coproporphyrinogen I + 4 CO2 (R04972, EC 4.1.1.37). Catalysed by uroporphyrinogen decarboxylase: BYI23_A026450.
Protoporphyrin <=> Magnesium protoporphyrin. ATP + Protoporphyrin + Magnesium cation + H2O <=> ADP + Orthophosphate + Magnesium protoporphyrin + 2 H+ (R03877, EC 6.6.1.1). Catalysed by magnesium chelatase subunit I: BYI23_B004080.
Heme <=> Heme O. Heme + H2O + trans,trans-Farnesyl diphosphate <=> Heme O + Diphosphate (R07411, EC 2.5.1.141). Catalysed by heme o synthase: BYI23_A002240.
Heme O <=> Heme A. Heme O + H2O + 2 Acceptor <=> Heme A + 2 Reduced acceptor (R07412, EC 1.17.99.9). Catalysed by heme a synthase: BYI23_A002230.
L-Proline <=> 1-Pyrroline-2-carboxylate. L-Proline + NAD+ <=> 1-Pyrroline-2-carboxylate + NADH + H+ (R01246, EC 1.5.1.1). Catalysed by 1-piperideine-2-carboxylate/1-pyrroline-2-carboxylate reductase [NAD(P)H]: BYI23_B003960, BYI23_C005280.
L-Proline <=> 1-Pyrroline-2-carboxylate. L-Proline + NADP+ <=> 1-Pyrroline-2-carboxylate + NADPH + H+ (R01249, EC 1.5.1.1). Catalysed by 1-piperideine-2-carboxylate/1-pyrroline-2-carboxylate reductase [NAD(P)H]: BYI23_B003960, BYI23_C005280.
L-Proline <=> Hydroxyproline. L-Proline + 2-Oxoglutarate + Oxygen <=> Hydroxyproline + Succinate + CO2 (R01252, EC 1.14.11.2). Catalysed by prolyl 4-hydroxylase: BYI23_D000440, BYI23_D012160.
Hydroxyproline <=> L-1-Pyrroline-3-hydroxy-5-carboxylate. Hydroxyproline + NAD+ <=> L-1-Pyrroline-3-hydroxy-5-carboxylate + NADH + H+ (R03291, EC 1.5.1.2). Catalysed by pyrroline-5-carboxylate reductase: BYI23_A003680, BYI23_D006600.
Hydroxyproline <=> L-1-Pyrroline-3-hydroxy-5-carboxylate. Hydroxyproline + NADP+ <=> L-1-Pyrroline-3-hydroxy-5-carboxylate + NADPH + H+ (R03293, EC 1.5.1.2). Catalysed by pyrroline-5-carboxylate reductase: BYI23_A003680, BYI23_D006600.
L-Proline <=> D-Proline (R01255, EC 5.1.1.4). Catalysed by proline racemase: BYI23_C008410, BYI23_C013030, BYI23_D009420.
alpha-D-Ribose 1-phosphate <=> D-Ribose 5-phosphate (R01057, EC 5.4.2.2). Catalysed by phosphomannomutase / phosphoglucomutase: BYI23_A020350.
UMP <=> UTP. UTP + H2O <=> UMP + Diphosphate (R00662, EC 3.6.1.-). Catalysed by nucleoside triphosphate pyrophosphatase: BYI23_A008310; UTP pyrophosphatase: BYI23_B008560.
UMP <=> Uridine. UMP + H2O <=> Uridine + Orthophosphate (R00963, EC 3.1.3.5). Catalysed by 5'-nucleotidase: BYI23_A002910; 5'/3'-nucleotidase: surE.
UMP <=> Uracil. UMP + Diphosphate <=> Uracil + 5-Phospho-alpha-D-ribose 1-diphosphate (R00966, EC 2.4.2.9). Catalysed by uracil phosphoribosyltransferase: BYI23_A008380; pyrimidine operon attenuation protein / uracil phosphoribosyltransferase: BYI23_A020930.
Riboflavin <=> FMN. FMN + H2O <=> Riboflavin + Orthophosphate (R00548, EC 3.1.3.102). Catalysed by FMN hydrolase / 5-amino-6-(5-phospho-D-ribitylamino)uracil phosphatase: BYI23_C003930.
Thiamin diphosphate <=> Thiamin monophosphate. Thiamin diphosphate + H2O <=> Thiamin monophosphate + Orthophosphate (R00615, EC 3.6.1.-). Catalysed by ribosome biogenesis GTPase / thiamine phosphate phosphatase: BYI23_A019560.
Thiamin diphosphate <=> Thiamin triphosphate. Thiamin diphosphate + ADP <=> Thiamin triphosphate + AMP (R11319, EC 2.7.4.3). Catalysed by adenylate kinase: BYI23_A021270.
1-Phosphatidyl-D-myo-inositol <=> Inositol 1-phosphate. 1-Phosphatidyl-D-myo-inositol + H2O <=> Inositol 1-phosphate + 1,2-Diacyl-sn-glycerol (R03332, EC 3.1.4.3). Catalysed by phospholipase C: BYI23_B015370, BYI23_C010910, BYI23_D007520.
Inositol 1-phosphate <=> myo-Inositol. Inositol 1-phosphate + H2O <=> myo-Inositol + Orthophosphate (R01185, EC 3.1.3.25). Catalysed by myo-inositol-1(or 4)-monophosphatase: BYI23_A017410.
myo-Inositol <=> 2,4,6/3,5-Pentahydroxycyclohexanone. myo-Inositol + NAD+ <=> 2,4,6/3,5-Pentahydroxycyclohexanone + NADH + H+ (R01183, EC 1.1.1.18). Catalysed by myo-inositol 2-dehydrogenase / D-chiro-inositol 1-dehydrogenase: BYI23_A018160, BYI23_A018170.
2,4,6/3,5-Pentahydroxycyclohexanone <=> 3D-3,5/4-Trihydroxycyclohexane-1,2-dione. 2,4,6/3,5-Pentahydroxycyclohexanone <=> 3D-3,5/4-Trihydroxycyclohexane-1,2-dione + H2O (R02782, EC 4.2.1.44). Catalysed by inosose dehydratase: BYI23_A018240.
3D-3,5/4-Trihydroxycyclohexane-1,2-dione <=> 5-Deoxy-D-glucuronate. 3D-3,5/4-Trihydroxycyclohexane-1,2-dione + H2O <=> 5-Deoxy-D-glucuronate (R08603, EC 3.7.1.22). Catalysed by 3D-(3,5/4)-trihydroxycyclohexane-1,2-dione acylhydrolase (decyclizing): BYI23_A018230.
5-Deoxy-D-glucuronate <=> 2-Deoxy-5-keto-D-gluconic acid (R08503, EC 5.3.1.30). Catalysed by 5-deoxy-glucuronate isomerase: iolB (BYI23_A018250).
Menaquinone <=> Menaquinol. Menaquinone + H+ + NADH <=> Menaquinol + NAD+ (R02964, EC 1.6.5.2). Catalysed by NAD(P)H dehydrogenase (quinone): BYI23_C001170, BYI23_C001310, BYI23_D009000; NAD(P)H dehydrogenase (quinone): BYI23_A009810, BYI23_A024820; NAD(P)H dehydrogenase (quinone): nmrA (BYI23_C006310).
4-Hydroxybenzoate <=> 4-Hydroxybenzaldehyde. 4-Hydroxybenzaldehyde + NAD+ + H2O <=> 4-Hydroxybenzoate + NADH + H+ (R01293, EC 1.2.1.28). Catalysed by benzaldehyde dehydrogenase (NAD): BYI23_D002220.
4-Hydroxybenzaldehyde <=> 4-Cresol. 4-Cresol + 4 Oxidized azurin + H2O <=> 4-Hydroxybenzaldehyde + 4 Reduced azurin + 4 H+ (R02675, EC 1.17.9.1). Catalysed by 4-cresol dehydrogenase (hydroxylating) flavoprotein subunit: pchF (BYI23_B003260).
4-Hydroxybenzoate <=> 3,4-Dihydroxybenzoate. 4-Hydroxybenzoate + Oxygen + NADPH + H+ <=> 3,4-Dihydroxybenzoate + NADP+ + H2O (R01298, EC 1.14.13.2). Catalysed by p-hydroxybenzoate 3-monooxygenase: BYI23_B006470.
2-Polyprenyl-6-methoxyphenol <=> 2-Polyprenyl-6-methoxy-1,4-benzoquinone. 2-Polyprenyl-6-methoxyphenol + Oxygen <=> 2-Polyprenyl-6-methoxy-1,4-benzoquinone + H2O (R08773, EC 1.14.13.-). Catalysed by 2-octaprenyl-6-methoxyphenol hydroxylase: BYI23_A003400.
2-Polyprenyl-6-methoxy-1,4-benzoquinone <=> 2-Polyprenyl-3-methyl-6-methoxy-1,4-benzoquinone. 2-Polyprenyl-6-methoxy-1,4-benzoquinone + S-Adenosyl-L-methionine <=> 2-Polyprenyl-3-methyl-6-methoxy-1,4-benzoquinone + S-Adenosyl-L-homocysteine (R08774). Catalysed by demethylmenaquinone methyltransferase / 2-methoxy-6-polyprenyl-1,4-benzoquinol methylase: BYI23_A002960, BYI23_D004420.
2-Polyprenyl-3-methyl-6-methoxy-1,4-benzoquinone <=> 2-Polyprenyl-3-methyl-5-hydroxy-6-methoxy-1,4-benzoquinone. 2-Polyprenyl-3-methyl-6-methoxy-1,4-benzoquinone + Reduced acceptor + Oxygen <=> 2-Polyprenyl-3-methyl-5-hydroxy-6-methoxy-1,4-benzoquinone + Acceptor + H2O (R08775, EC 1.14.13.-). Catalysed by 3-demethoxyubiquinol 3-hydroxylase: BYI23_A022990.
Links Ubiquinol and Ubiquinone. 2 Ubiquinol + Oxygen + 4 H+ <=> 2 Ubiquinone + 2 H2O + 4 H+ (R11325, EC 7.1.1.7). Catalysed by cytochrome bd ubiquinol oxidase subunit I: BYI23_A017980, BYI23_B004280, BYI23_D003810; cytochrome bd ubiquinol oxidase subunit II: BYI23_A017990, BYI23_B004270, BYI23_D003800.
Links Ubiquinol and Ubiquinone. 2 Ubiquinol + Oxygen + 8 H+ <=> 2 Ubiquinone + 2 H2O + 8 H+ (R11335, EC 7.1.1.3). Catalysed by cytochrome o ubiquinol oxidase subunit II: BYI23_D010490; cytochrome o ubiquinol oxidase subunit I: BYI23_D010500.
meso-2,6-Diaminoheptanedioate <=> UDP-N-acetylmuramoyl-L-alanyl-gamma-D-glutamyl-meso-2,6-diaminopimelate. ATP + UDP-N-acetylmuramoyl-L-alanyl-D-glutamate + meso-2,6-Diaminoheptanedioate <=> ADP + Orthophosphate + UDP-N-acetylmuramoyl-L-alanyl-gamma-D-glutamyl-meso-2,6-diaminopimelate (R02788, EC 6.3.2.13). Catalysed by UDP-N-acetylmuramoyl-L-alanyl-D-glutamate--2,6-diaminopimelate ligase: BYI23_A022940.
UDP-N-acetylmuramoyl-L-alanyl-gamma-D-glutamyl-meso-2,6-diaminopimelate <=> UDP-N-acetylmuramoyl-L-alanyl-D-glutamyl-6-carboxy-L-lysyl-D-alanyl-D-alanine. ATP + UDP-N-acetylmuramoyl-L-alanyl-gamma-D-glutamyl-meso-2,6-diaminopimelate + D-Alanyl-D-alanine <=> ADP + Orthophosphate + UDP-N-acetylmuramoyl-L-alanyl-D-glutamyl-6-carboxy-L-lysyl-D-alanyl-D-alanine (R04617, EC 6.3.2.10). Catalysed by UDP-N-acetylmuramoyl-tripeptide--D-alanyl-D-alanine ligase: BYI23_A022930.
UDP-N-acetylmuramoyl-L-alanyl-D-glutamyl-6-carboxy-L-lysyl-D-alanyl-D-alanine <=> Undecaprenyl-diphospho-N-acetylmuramoyl-L-alanyl-D-glutamyl-meso-2,6-diaminopimeloyl-D-alanyl-D-alanine. UDP-N-acetylmuramoyl-L-alanyl-D-glutamyl-6-carboxy-L-lysyl-D-alanyl-D-alanine + di-trans,poly-cis-Undecaprenyl phosphate <=> UMP + Undecaprenyl-diphospho-N-acetylmuramoyl-L-alanyl-D-glutamyl-meso-2,6-diaminopimeloyl-D-alanyl-D-alanine (R05630, EC 2.7.8.13). Catalysed by phospho-N-acetylmuramoyl-pentapeptide-transferase: BYI23_A022920.
Undecaprenyl-diphospho-N-acetylmuramoyl-L-alanyl-D-glutamyl-meso-2,6-diaminopimeloyl-D-alanyl-D-alanine <=> Undecaprenyl-diphospho-N-acetylmuramoyl-(N-acetylglucosamine)-L-alanyl-D-glutamyl-meso-2,6-diaminopimeloyl-D-alanyl-D-alanine. Undecaprenyl-diphospho-N-acetylmuramoyl-L-alanyl-D-glutamyl-meso-2,6-diaminopimeloyl-D-alanyl-D-alanine + UDP-N-acetyl-alpha-D-glucosamine <=> Undecaprenyl-diphospho-N-acetylmuramoyl-(N-acetylglucosamine)-L-alanyl-D-glutamyl-meso-2,6-diaminopimeloyl-D-alanyl-D-alanine + UDP (R05032, EC 2.4.1.227). Catalysed by UDP-N-acetylglucosamine--N-acetylmuramyl-(pentapeptide) pyrophosphoryl-undecaprenol N-acetylglucosamine transferase: BYI23_A022890.
alpha,alpha-Trehalose <=> D-Glucose. alpha,alpha-Trehalose + H2O <=> 2 D-Glucose (R00010, EC 3.2.1.28). Catalysed by alpha,alpha-trehalase: BYI23_D007240.
UDP-glucose <=> alpha,alpha'-Trehalose 6-phosphate. UDP-glucose + alpha-D-Glucose 6-phosphate <=> UDP + alpha,alpha'-Trehalose 6-phosphate (R02737, EC 2.4.1.15). Catalysed by trehalose 6-phosphate synthase: BYI23_A007490, BYI23_A012530, BYI23_A018780, BYI23_D016350.
alpha,alpha'-Trehalose 6-phosphate <=> alpha,alpha-Trehalose. alpha,alpha'-Trehalose 6-phosphate + H2O <=> alpha,alpha-Trehalose + Orthophosphate (R02778, EC 3.1.3.12). Catalysed by trehalose 6-phosphate phosphatase: BYI23_A018790.
UDP-glucose <=> Cellulose. UDP-glucose + Cellulose <=> UDP + Cellulose (R02889, EC 2.4.1.12). Catalysed by cellulose synthase (UDP-forming): BYI23_B008360.
D-Glucuronolactone <=> D-Glucarate. D-Glucuronolactone + NAD+ + 2 H2O <=> D-Glucarate + NADH + H+ (R02957, EC 1.2.1.3). Catalysed by aldehyde dehydrogenase (NAD+): BYI23_A020160, badh, BYI23_B010500, BYI23_C009260, BYI23_C009740, BYI23_C010710, BYI23_C012180, BYI23_C012780, BYI23_D005810, BYI23_E003810.
D-Glucarate <=> 5-Dehydro-4-deoxy-D-glucarate. D-Glucarate <=> 5-Dehydro-4-deoxy-D-glucarate + H2O (R02752, EC 4.2.1.40). Catalysed by glucarate dehydratase: BYI23_A025060, BYI23_D006550.
5-Dehydro-4-deoxy-D-glucarate <=> 2,5-Dioxopentanoate. 5-Dehydro-4-deoxy-D-glucarate <=> 2,5-Dioxopentanoate + H2O + CO2 (R02279, EC 4.2.1.41). Catalysed by 5-dehydro-4-deoxyglucarate dehydratase: BYI23_D009360.
2,5-Dioxopentanoate <=> 2-Oxoglutarate. 2,5-Dioxopentanoate + NAD+ + H2O <=> 2-Oxoglutarate + NADH + H+ (R11768, EC 1.2.1.-). Catalysed by alpha-ketoglutaric semialdehyde dehydrogenase: BYI23_C007110.
5-Dehydro-4-deoxy-D-glucarate <=> 2-Hydroxy-3-oxopropanoate. 5-Dehydro-4-deoxy-D-glucarate <=> Pyruvate + 2-Hydroxy-3-oxopropanoate (R02754, EC 4.1.2.20). Catalysed by 2-dehydro-3-deoxyglucarate aldolase: BYI23_A000320, BYI23_A025120.
D-Glucarate <=> 2-Dehydro-3-deoxy-D-glucarate. D-Glucarate <=> 2-Dehydro-3-deoxy-D-glucarate + H2O (R08056, EC 4.2.1.40). Catalysed by glucarate dehydratase: BYI23_A025060, BYI23_D006550.
2-Dehydro-3-deoxy-L-arabinonate <=> 2,5-Dioxopentanoate. 2-Dehydro-3-deoxy-L-arabinonate <=> 2,5-Dioxopentanoate + H2O (R02278, EC 4.2.1.43). Catalysed by 2-keto-3-deoxy-L-arabinonate dehydratase: BYI23_B013290, BYI23_D004040, BYI23_D009640.
L-Arabinose <=> L-Arabinono-1,4-lactone. L-Arabinose + NAD+ <=> L-Arabinono-1,4-lactone + NADH + H+ (R01757, EC 1.1.1.376). Catalysed by L-arabinose 1-dehydrogenase: BYI23_D004050.
L-Arabinono-1,4-lactone <=> L-Arabinonate. L-Arabinono-1,4-lactone + H2O <=> L-Arabinonate (R02526, EC 3.1.1.15). Catalysed by L-arabinonolactonase: BYI23_A022240.
L-Arabinonate <=> 2-Dehydro-3-deoxy-L-arabinonate. L-Arabinonate <=> 2-Dehydro-3-deoxy-L-arabinonate + H2O (R02522, EC 4.2.1.25). Catalysed by L-arabonate dehydrase: BYI23_B013280, BYI23_C010620, BYI23_D004020.
L-Arabinose <=> L-Arabinono-1,4-lactone. L-Arabinose + NADP+ <=> L-Arabinono-1,4-lactone + NADPH + H+ (R10787, EC 1.1.1.376). Catalysed by L-arabinose 1-dehydrogenase: BYI23_D004050.
O-Succinyl-L-homoserine <=> L-Homocysteine. O-Succinyl-L-homoserine + Hydrogen sulfide <=> L-Homocysteine + Succinate (R01288, EC 2.5.1.-). Catalysed by O-succinylhomoserine sulfhydrylase: BYI23_B011640.
Toluate <=> cis-1,2-Dihydroxy-4-methylcyclohexa-3,5-diene-1-carboxylate. Toluate + Oxygen + NADPH + H+ <=> cis-1,2-Dihydroxy-4-methylcyclohexa-3,5-diene-1-carboxylate + NADP+ (R05291, EC 1.14.12.-). Catalysed by benzoate/toluate 1,2-dioxygenase subunit alpha: BYI23_D002150; benzoate/toluate 1,2-dioxygenase subunit beta: BYI23_D002160; benzoate/toluate 1,2-dioxygenase reductase component: BYI23_D002170.
cis-1,2-Dihydroxy-4-methylcyclohexa-3,5-diene-1-carboxylate <=> 4-Methylcatechol. cis-1,2-Dihydroxy-4-methylcyclohexa-3,5-diene-1-carboxylate + NADP+ <=> 4-Methylcatechol + CO2 + NADPH + H+ (R05293, EC 1.3.1.67). Catalysed by dihydroxycyclohexadiene carboxylate dehydrogenase: BYI23_D002180.
Indole-3-acetaldehyde <=> Indole-3-acetate. Indole-3-acetaldehyde + NAD+ + H2O <=> Indole-3-acetate + NADH + H+ (R02678, EC 1.2.1.3). Catalysed by aldehyde dehydrogenase (NAD+): BYI23_A020160, badh, BYI23_B010500, BYI23_C009260, BYI23_C009740, BYI23_C010710, BYI23_C012180, BYI23_C012780, BYI23_D005810, BYI23_E003810.
(Indol-3-yl)acetamide <=> Indole-3-acetate. (Indol-3-yl)acetamide + H2O <=> Indole-3-acetate + Ammonia (R03096, EC 3.5.1.4). Catalysed by amidase: BYI23_A013850, BYI23_B005900, BYI23_C000410, BYI23_C001580, BYI23_C008760, BYI23_D000510, BYI23_D005290, BYI23_D005330, BYI23_D008000.
(Indol-3-yl)acetamide <=> 3-Indoleacetonitrile. (Indol-3-yl)acetamide <=> 3-Indoleacetonitrile + H2O (R04020, EC 4.2.1.84). Catalysed by nitrile hydratase subunit alpha: BYI23_B008610; nitrile hydratase subunit beta: BYI23_B008600.
3-Indoleacetonitrile <=> Indole-3-acetate. 3-Indoleacetonitrile + 2 H2O <=> Indole-3-acetate + Ammonia (R03093, EC 3.5.5.1). Catalysed by nitrilase: BYI23_B001250, BYI23_B001940.
4-Hydroxybenzoyl-CoA <=> 4-Hydroxybenzoate. 4-Hydroxybenzoyl-CoA + H2O <=> 4-Hydroxybenzoate + CoA (R01301, EC 3.1.2.23). Catalysed by 4-hydroxybenzoyl-CoA thioesterase: BYI23_A013610, BYI23_D000280, BYI23_D002080.
Phenylacetyl-CoA <=> Phenylacetic acid. Phenylacetyl-CoA + H2O <=> Phenylacetic acid + CoA (R09840, EC 3.1.2.-). Catalysed by acyl-CoA thioesterase: paaI (BYI23_A023070).
3-Oxoadipyl-CoA <=> 3-Oxoadipate. Succinyl-CoA + 3-Oxoadipate <=> Succinate + 3-Oxoadipyl-CoA (R02990, EC 2.8.3.6). Catalysed by 3-oxoadipate CoA-transferase, alpha subunit: BYI23_A010130; 3-oxoadipate CoA-transferase, beta subunit: BYI23_A010140.
3-Oxoadipate <=> 2-Maleylacetate. 3-Oxoadipate + NAD+ <=> 2-Maleylacetate + NADH + H+ (R02988, EC 1.3.1.32). Catalysed by maleylacetate reductase: BYI23_C005030, BYI23_C010700, BYI23_D005690, BYI23_D015890, BYI23_E003800.
3-Oxoadipate <=> 2-Maleylacetate. 3-Oxoadipate + NADP+ <=> 2-Maleylacetate + NADPH + H+ (R02989, EC 1.3.1.32). Catalysed by maleylacetate reductase: BYI23_C005030, BYI23_C010700, BYI23_D005690, BYI23_D015890, BYI23_E003800.
3,4-Dihydroxyphenylacetaldehyde <=> 3,4-Dihydroxyphenylacetate. 3,4-Dihydroxyphenylacetaldehyde + NAD+ + H2O <=> 3,4-Dihydroxyphenylacetate + NADH + H+ (R03300, EC 1.2.1.39). Catalysed by phenylacetaldehyde dehydrogenase: BYI23_B006070, BYI23_D012550.
L-Formylkynurenine <=> Formylanthranilate. L-Formylkynurenine + H2O <=> Formylanthranilate + L-Alanine (R03936, EC 3.7.1.3). Catalysed by kynureninase: BYI23_A021580.
Formylanthranilate <=> Anthranilate. Formylanthranilate + H2O <=> Formate + Anthranilate (R00988, EC 3.5.1.9). Catalysed by arylformamidase: BYI23_A021570.
Anthranilate <=> L-Kynurenine. L-Kynurenine + H2O <=> Anthranilate + L-Alanine (R00987, EC 3.7.1.3). Catalysed by kynureninase: BYI23_A021580.
3-Hydroxyanthranilate <=> Cinnavalininate. 2 3-Hydroxyanthranilate + 4 Oxygen <=> Cinnavalininate + 2 Superoxide + 2 Hydrogen peroxide + 2 H+ (R02670, EC 1.11.1.21, 1.11.1.6). Catalysed by catalase: BYI23_A003650, BYI23_B009790, BYI23_C003790, BYI23_C010490, BYI23_C010810; catalase-peroxidase: BYI23_D013020.
Nicotinate D-ribonucleotide <=> Nicotinate. Nicotinate D-ribonucleotide + Diphosphate + ADP + Orthophosphate <=> Nicotinate + 5-Phospho-alpha-D-ribose 1-diphosphate + ATP + H2O + H+ (R01724, EC 6.3.4.21). Catalysed by nicotinate phosphoribosyltransferase: BYI23_A019270.
Nicotinate <=> Nicotinamide. Nicotinamide + H2O <=> Nicotinate + Ammonia (R01268, EC 3.5.1.19). Catalysed by nicotinamidase/pyrazinamidase: BYI23_A012370.
Nicotinate D-ribonucleotide <=> Deamino-NAD+. Deamino-NAD+ + H2O <=> AMP + Nicotinate D-ribonucleotide (R03004, EC 3.6.1.22). Catalysed by NAD+ diphosphatase: BYI23_D010000.
Nicotinate D-ribonucleotide <=> Nicotinate D-ribonucleoside. Nicotinate D-ribonucleotide + H2O <=> Nicotinate D-ribonucleoside + Orthophosphate (R03346, EC 3.1.3.5). Catalysed by 5'-nucleotidase: BYI23_A002910; 5'/3'-nucleotidase: surE.
NAD+ <=> NADP+. ATP + NAD+ <=> ADP + NADP+ (R00104, EC 2.7.1.23). Catalysed by NAD+ kinase: BYI23_A003800.
NAD+ <=> NADP+. NADPH + NAD+ + H+ <=> NADP+ + NADH + H+ (R13176, EC 7.1.1.1). Catalysed by proton-translocating NAD(P)+ transhydrogenase subunit alpha: BYI23_A003440, BYI23_A003450, BYI23_A013880, BYI23_C001420, BYI23_C001430; proton-translocating NAD(P)+ transhydrogenase subunit beta: BYI23_A003430, BYI23_A013870, BYI23_C001440.
dGDP <=> dGTP. dGTP + Pyruvate <=> dGDP + Phosphoenolpyruvate (R01858, EC 2.7.1.40). Catalysed by pyruvate kinase: BYI23_A004690, BYI23_D015370.
dGDP <=> dGMP. ATP + dGMP <=> ADP + dGDP (R02090, EC 2.7.4.8). Catalysed by guanylate kinase: BYI23_A006650.
dCDP <=> dCMP. ATP + dCMP <=> ADP + dCDP (R01665, EC 2.7.4.25). Catalysed by CMP/dCMP kinase: BYI23_A019870.
4-Methyl-2-oxopentanoate <=> L-Leucine. L-Leucine + H2O + NAD+ <=> 4-Methyl-2-oxopentanoate + Ammonia + NADH + H+ (R01088, EC 1.4.1.9). Catalysed by leucine dehydrogenase: BYI23_C001260.
L-Alanine <=> L-Aspartate. L-Aspartate <=> L-Alanine + CO2 (R00397, EC 4.1.1.12). Catalysed by aspartate 4-decarboxylase: BYI23_B001880, BYI23_B009610.
L-Alanine <=> D-Alanine (R00401, EC 5.1.1.1). Catalysed by alanine racemase: BYI23_A010390, BYI23_A012820, BYI23_D013300.
(1R,6S)-1,6-Dihydroxycyclohexa-2,4-diene-1-carboxylate <=> Benzoate. Benzoate + NADPH + H+ + Oxygen <=> (1R,6S)-1,6-Dihydroxycyclohexa-2,4-diene-1-carboxylate + NADP+ (R05622, EC 1.14.12.10). Catalysed by benzoate/toluate 1,2-dioxygenase subunit alpha: BYI23_D002150; benzoate/toluate 1,2-dioxygenase subunit beta: BYI23_D002160; benzoate/toluate 1,2-dioxygenase reductase component: BYI23_D002170.
Formylmethanofuran <=> Formate. Formylmethanofuran + H2O <=> Formate + Methanofuran (R08060, EC 1.2.7.12). Catalysed by formylmethanofuran dehydrogenase subunit A: BYI23_B014220; formylmethanofuran dehydrogenase subunit B: BYI23_B014230; formylmethanofuran dehydrogenase subunit C: BYI23_B014200.
Formate <=> CO2. Formate + NAD+ <=> H+ + CO2 + NADH (R00519, EC 1.17.1.9). Catalysed by formate dehydrogenase major subunit: BYI23_A020010, BYI23_B000300, BYI23_B000310; formate dehydrogenase iron-sulfur subunit: BYI23_A020000, BYI23_B000320; formate dehydrogenase subunit delta: BYI23_A020020; formate dehydrogenase subunit gamma: BYI23_A019990, BYI23_B000330.
Formyl-CoA <=> Oxalyl-CoA. Oxalyl-CoA <=> Formyl-CoA + CO2 (R01908, EC 4.1.1.8). Catalysed by oxalyl-CoA decarboxylase: BYI23_A013920.
